One subsystem of Path2Models BMID000000140563, a genome-scale metabolic model of Kineococcus radiotolerans (strain ATCC BAA-149 / DSM 14245 / SRS30216): 59 reactions and 82 genes.
The model assigns no subsystems; reactions are grouped by the KEGG pathway of their KEGG reaction, so a group may be only a fragment of its pathway. Arrows are two-way because the pipeline did not curate directions.

1. L-Glutamate:ammonia ligase (ADP-forming), EC 6.3.1.2
   H(+) + L-glutamine zwitterion + ADP + phosphate <-> NH4(+) + ATP + L-glutamate  (intracellular)
   Genes: Krad_1637 or Krad_3291 or Krad_3296 or Krad_4424 or MetaCyc_GI4N_2343_MONOMER or MetaCyc_GI4N_3495_MONOMER or MetaCyc_GI4N_3500_MONOMER

2. L-glutamate:NAD+ oxidoreductase (deaminating), EC 1.4.1.2, 1.4.1.3, 1.4.1.4
   H2O + NAD(+) + L-glutamate <-> H(+) + NADH(2-) + NH4(+) + 2-oxoglutarate  (intracellular)
   Genes: Krad_3797 or Krad_2960 or Krad_2961 or MetaCyc_GI4N_2980_MONOMER

3. N2-Acetyl-L-ornithine:2-oxoglutarate aminotransferase, EC 2.6.1.11
   2-oxoglutarate + N(2)-acetyl-L-ornithine zwitterion <-> 2-acetamido-5-oxopentanoate + L-glutamate  (intracellular)
   Genes: Krad_3158 or MetaCyc_GI4N_3633_MONOMER

4. N-acetyl-L-glutamate-5-semialdehyde:NADP+ 5-oxidoreductase (phosphrylating), EC 1.2.1.38
   H(+) + N-acetyl-L-gamma-glutamyl phosphate(3-) + NADPH <-> 2-acetamido-5-oxopentanoate + NADP(+) + phosphate  (intracellular)
   Genes: Krad_3161 or MetaCyc_GI4N_3630_MONOMER

5. (S)-1-pyrroline-5-carboxylate:NADP+ oxidoreductase, EC 1.5.1.12
   2 H2O + (S)-1-pyrroline-5-carboxylate + NADP(+) <-> H(+) + NADPH + L-glutamate  (intracellular)
   Genes: Krad_4482 or MetaCyc_GI4N_2281_MONOMER

6. (S)-1-pyrroline-5-carboxylate:NAD+ oxidoreductase, EC 1.5.1.-, 1.5.1.12
   2 H2O + (S)-1-pyrroline-5-carboxylate + NAD(+) <-> H(+) + NADH(2-) + L-glutamate  (intracellular)
   Genes: Krad_4482

7. acetyl-CoA:L-glutamate N-acetyltransferase, EC 2.1.4.1, 2.3.1.1
   H(+) + CoA + N-acetyl-L-glutamate(2-) <-> acetyl-CoA(4-) + L-glutamate  (intracellular)
   Genes: Krad_0596 or Krad_3160 or MetaCyc_GI4N_1643_MONOMER or MetaCyc_GI4N_3631_MONOMER

8. N2-Acetyl-L-ornithine:L-glutamate N-acetyltransferase, EC 2.3.1.35
   L-ornithinium(1+) + N-acetyl-L-glutamate(2-) <-> N(2)-acetyl-L-ornithine zwitterion + L-glutamate  (intracellular)
   Genes: Krad_3160 or Krad_2177 or MetaCyc_GI4N_1643_MONOMER

9. N2-Acetyl-L-ornithine amidohydrolase, EC 3.5.1.14, 3.5.1.16
   H2O + N(2)-acetyl-L-ornithine zwitterion <-> L-ornithinium(1+) + acetate  (intracellular)
   Genes: Krad_2177 or Krad_3160 or MetaCyc_GI4N_47_MONOMER

10. Carbamoyl-phosphate:L-ornithine carbamoyltransferase, EC 2.1.3.3
   H(+) + L-citrulline zwitterion + phosphate <-> L-ornithinium(1+) + carbamoyl phosphate(2-)  (intracellular)
   Genes: Krad_3157 or MetaCyc_GI4N_3634_MONOMER

11. L-Ornithine:2-oxo-acid aminotransferase, EC 2.6.1.13
   L-ornithinium(1+) + 2-oxoglutarate <-> L-glutamic 5-semialdehyde zwitterion + L-glutamate  (intracellular)
   Genes: MetaCyc_GI4N_3633_MONOMER

12. L-Glutamate 5-semialdehyde:NAD+ oxidoreductase, EC 1.5.1.12
   H2O + L-glutamic 5-semialdehyde zwitterion + NAD(+) <-> 2 H(+) + NADH(2-) + L-glutamate  (intracellular)
   Genes: Krad_4482

13. ATP:L-glutamate 5-phosphotransferase, EC 2.7.2.11
   ATP + L-glutamate <-> L-gamma-glutamyl phosphate(2-) + ADP  (intracellular)
   Genes: Krad_3454 or MetaCyc_GI4N_3332_MONOMER

14. L-glutamate-5-semialdehyde:NADP+ 5-oxidoreductase (phosphorylating), EC 1.2.1.41
   H(+) + L-gamma-glutamyl phosphate(2-) + NADPH <-> L-glutamic 5-semialdehyde zwitterion + NADP(+) + phosphate  (intracellular)
   Genes: Krad_3452 or MetaCyc_GI4N_3334_MONOMER

15. R03314
   H(+) + H2O + (S)-1-pyrroline-5-carboxylate <-> L-glutamic 5-semialdehyde zwitterion  (intracellular)

16. L-Proline:NADP+ 5-oxidoreductase, EC 1.5.1.2
   2 H(+) + (S)-1-pyrroline-5-carboxylate + NADPH <-> L-proline + NADP(+)  (intracellular)
   Genes: Krad_0610 or Krad_4483 or MetaCyc_GI4N_1629_MONOMER

17. trans-4-Hydroxy-L-proline:NADP+ 5-oxidoreductase, EC 1.5.1.12, 1.5.1.2
   H(+) + H(+) + NADPH + 1-pyrroline-3-hydroxy-5-carboxylate <-> NADP(+) + trans-4-hydroxy-L-proline zwitterion  (intracellular)
   Genes: Krad_0610

18. trans-4-Hydroxy-L-proline:NAD+ 5-oxidoreductase, EC 1.5.1.12, 1.5.1.2
   H(+) + H(+) + NADH(2-) + 1-pyrroline-3-hydroxy-5-carboxylate <-> NAD(+) + trans-4-hydroxy-L-proline zwitterion  (intracellular)
   Genes: Krad_0610

19. trans-4-Hydroxy-L-proline:(acceptor) oxidoreductase, EC 1.5.-.-, 1.5.1.12, 1.5.99.8
   H(+) + FADH2 + 1-pyrroline-3-hydroxy-5-carboxylate <-> trans-4-hydroxy-L-proline zwitterion + FAD  (intracellular)
   Genes: Krad_0610

20. L-Proline:NAD+ 5-oxidoreductase, EC 1.5.1.2, 1.5.99.8
   H(+) + H(+) + NADH(2-) + (S)-1-pyrroline-5-carboxylate <-> L-proline + NAD(+)  (intracellular)
   Genes: Krad_0610 or Krad_4483

21. L-1-Pyrroline-3-hydroxy-5-carboxylate:NAD+ oxidoreductase, EC 1.5.1.-, 1.5.1.12
   2 H2O + NAD(+) + 1-pyrroline-3-hydroxy-5-carboxylate <-> H(+) + NADH(2-) + 4-hydroxy-L-glutamate(1-)  (intracellular)
   Genes: Krad_4482 or MetaCyc_GI4N_2281_MONOMER

22. L-1-Pyrroline-3-hydroxy-5-carboxylate:NADP+ oxidoreductase, EC 1.5.1.12
   2 H2O + NADP(+) + 1-pyrroline-3-hydroxy-5-carboxylate <-> H(+) + 4-hydroxy-L-glutamate(1-) + NADPH  (intracellular)
   Genes: Krad_4482

23. L-erythro-4-Hydroxyglutamate:NAD+ oxidoreductase, EC 1.5.1.12, 1.5.99.8
   H2O + L-4-hydroxyglutamate semialdehyde + NAD(+) <-> 2 H(+) + NADH(2-) + 4-hydroxy-L-glutamate(1-)  (intracellular)
   Genes: Krad_4482 or Krad_4483

24. 4-aminobutanal:NAD+ 1-oxidoreductase, EC 1.2.1.-, 1.2.1.19, 1.2.1.3
   H2O + 4-ammoniobutanal + NAD(+) <-> 2 H(+) + NADH(2-) + 4-aminobutanoate  (intracellular)
   Genes: Krad_3272 or MetaCyc_GI4N_1394_MONOMER

25. 4-Aminobutyraldehyde:NAD+ oxidoreductase, EC 1.2.1.3
   H2O + 4-ammoniobutanal + NADP(+) <-> 2 H(+) + 4-aminobutanoate + NADPH  (intracellular)
   Genes: Krad_3272

26. 4-Guanidinobutanoate amidinohydrolase, EC 3.5.3.7
   urea + 4-aminobutanoate <-> 4-guanidinobutanoic acid zwitterion + H2O  (intracellular)
   Genes: MetaCyc_GI4N_792_MONOMER

27. 4-Guanidinobutanamide amidohydrolase, EC 3.5.1.4
   H2O + 4-guanidiniumylbutanamide(1+) <-> 4-guanidinobutanoic acid zwitterion + NH4(+)  (intracellular)
   Genes: MetaCyc_GI4N_143_MONOMER or MetaCyc_GI4N_2354_MONOMER or MetaCyc_GI4N_2682_MONOMER

28. Urea amidohydrolase, EC 3.5.1.5
   2 H(+) + urea + H2O <-> CO(2) + 2 NH4(+)  (intracellular)
   Genes: Krad_0834 or Krad_0835 or MetaCyc_GI4N_1401_MONOMER or MetaCyc_GI4N_1400_MONOMER

29. N-Carbamoylputrescine amidohydrolase, EC 3.5.1.53
   2 H(+) + N-carbamoylputrescinium(1+) + H2O <-> putrescine + CO(2) + NH4(+)  (intracellular)
   Genes: Krad_4266

30. urea-1-carboxylate amidohydrolase, EC 3.5.1.54
   3 H(+) + urea-1-carboxylate + H2O <-> 2 CO(2) + 2 NH4(+)  (intracellular)
   Genes: Krad_0905 or MetaCyc_GI4N_1329_MONOMER

31. ATP:carbamate phosphotransferase, EC 2.7.2.2
   2 H(+) + carbamoyl phosphate(2-) + ADP <-> CO(2) + NH4(+) + ATP  (intracellular)

32. L-Arginine:oxygen 2-oxidoreductase (decarboxylating), EC 1.13.12.1
   dioxygen + L-argininium(1+) <-> CO(2) + H2O + 4-guanidiniumylbutanamide(1+)  (intracellular)

33. L-arginine carboxy-lyase (agmatine-forming), EC 4.1.1.19
   H(+) + L-argininium(1+) <-> CO(2) + agmatinium(2+)  (intracellular)
   Genes: MetaCyc_GI4N_2087_MONOMER

34. Agmatine amidinohydrolase, EC 3.5.3.11
   H2O + agmatinium(2+) <-> urea + putrescine  (intracellular)
   Genes: Krad_1433 or MetaCyc_GI4N_792_MONOMER

35. Putrescine:oxygen oxidoreductase (deaminating), EC 1.4.3.10, 1.4.3.22, 1.4.3.6
   NH4(+) + hydrogen peroxide + 4-ammoniobutanal <-> putrescine + H2O + dioxygen  (intracellular)
   Genes: Krad_0838 or MetaCyc_GI4N_1397_MONOMER

36. N-Acetylputrescine:oxygen oxidoreductase(deaminating)(flavin-containing), EC 1.4.3.4
   H(+) + NH4(+) + 4-acetamidobutanal + hydrogen peroxide <-> H(+) + N-acetylputrescinium + H2O + dioxygen  (intracellular)
   Genes: Krad_0085 or Krad_2472

37. N-(omega)-Hydroxyarginine,NADPH:oxygen oxidoreductase (nitric-oxide-forming), EC 1.14.13.165, 1.14.13.39
   H(+) + 2 H2O + 2 L-citrulline zwitterion + 2 nitric oxide + NADP(+) <-> 2 H(+) + 2 N(omega)-hydroxyarginine + 2 dioxygen + NADPH  (intracellular)
   Genes: MetaCyc_GI4N_887_MONOMER

38. L-Arginine,NADPH:oxygen oxidoreductase (N-(omega)-hydroxyarginine-forming), EC 1.14.13.165, 1.14.13.39
   H(+) + dioxygen + NADPH + L-argininium(1+) <-> H(+) + N(omega)-hydroxyarginine + H2O + NADP(+)  (intracellular)
   Genes: MetaCyc_GI4N_887_MONOMER

39. L-Glutamate:NADP+ oxidoreductase (deaminating), EC 1.4.1.13, 1.4.1.2, 1.4.1.3, 1.4.1.4
   H2O + NADP(+) + L-glutamate <-> H(+) + NH4(+) + 2-oxoglutarate + NADPH  (intracellular)
   Genes: Krad_2960 or Krad_2961 or Krad_3797 or MetaCyc_GI4N_3839_MONOMER

40. Agmatine iminohydrolase, EC 3.5.3.12
   H2O + agmatinium(2+) <-> N-carbamoylputrescinium(1+) + NH4(+)  (intracellular)
   Genes: Krad_0833 or MetaCyc_GI4N_1402_MONOMER

41. Creatinine iminohydrolase, EC 3.5.4.1, 3.5.4.21
   H(+) + creatinine + H2O <-> NH4(+) + N-methylhydantoin  (intracellular)
   Genes: Krad_2066

42. L-Glutamine amidohydrolase, EC 1.4.1.13, 1.4.7.1, 3.5.1.2, 3.5.1.38, 4.3.3.6, 6.3.5.4, 6.3.5.5
   H2O + L-glutamine zwitterion <-> NH4(+) + L-glutamate  (intracellular)
   Genes: Krad_1637 or Krad_3291 or Krad_3296 or Krad_4424 or MetaCyc_GI4N_1707_MONOMER or MetaCyc_GI4N_2190_MONOMER or MetaCyc_GI4N_2862_MONOMER or MetaCyc_GI4N_3175_MONOMER or MetaCyc_GI4N_3389_MONOMER or MetaCyc_GI4N_3739_MONOMER or MetaCyc_GI4N_3798_MONOMER or MetaCyc_GI4N_3839_MONOMER or MetaCyc_GI4N_3797_MONOMER or MetaCyc_GI4N_3838_MONOMER

43. glutamate putrescine ligase, EC 6.3.1.11
   H(+) + gamma-L-glutamylputrescinium(1+) + ADP + phosphate <-> putrescine + ATP + L-glutamate  (intracellular)
   Genes: MetaCyc_GI4N_588_MONOMER

44. 4-(Glutamylamino)butanoate amidohydrolase, EC 3.5.1.94
   4-(L-gamma-glutamylamino)butanoate + H2O <-> 4-aminobutanoate + L-glutamate  (intracellular)
   Genes: MetaCyc_GI4N_589_MONOMER

45. R07415, EC 1.4.3.-
   gamma-L-glutamylputrescinium(1+) + H2O + dioxygen <-> gamma-glutamyl-gamma-aminobutyraldehyde + NH4(+) + hydrogen peroxide  (intracellular)

46. R07418, EC 1.2.1.-
   2 H(+) + 4-(L-gamma-glutamylamino)butanoate + NADPH <-> gamma-glutamyl-gamma-aminobutyraldehyde + H2O + NADP(+)  (intracellular)
   Genes: MetaCyc_GI4N_590_MONOMER

47. L-Arginine,NADPH:oxygen oxidoreductase (nitric-oxide-forming), EC 1.14.13.165, 1.14.13.39
   4 H2O + 2 L-citrulline zwitterion + 2 nitric oxide + 3 NADP(+) <-> H(+) + 4 dioxygen + 3 NADPH + 2 L-argininium(1+)  (intracellular)
   Genes: MetaCyc_GI4N_887_MONOMER

48. 2-(Nomega-L-arginino)succinate arginine-lyase (fumarate-forming), EC 4.3.2.1
   L-argininium(1+) + fumarate(2-) <-> (N(omega)-L-arginino)succinate(1-)  (intracellular)
   Genes: Krad_3155 or MetaCyc_GI4N_3636_MONOMER

49. L-Citrulline:L-aspartate ligase (AMP-forming), EC 6.3.4.5
   H(+) + diphosphate(3-) + AMP + (N(omega)-L-arginino)succinate(1-) <-> L-citrulline zwitterion + ATP + L-aspartate(1-)  (intracellular)
   Genes: Krad_0765 or MetaCyc_GI4N_1470_MONOMER

50. N-acetyl-L-citrulline amidohydrolase, EC 3.5.1.16, 3.5.1.-
   H2O + N-acetyl-L-citrullinate <-> L-citrulline zwitterion + acetate  (intracellular)
   Genes: Krad_2177 or MetaCyc_GI4N_47_MONOMER

51. L-Arginine amidinohydrolase, EC 3.5.3.1
   H2O + L-argininium(1+) <-> L-ornithinium(1+) + urea  (intracellular)

52. Urea:carbon-dioxide ligase (ADP-forming), EC 6.3.4.6
   H(+) + urea-1-carboxylate + ADP + phosphate <-> urea + ATP + bicarbonate  (intracellular)
   Genes: Krad_0904

53. Carbon-dioxide:ammonia ligase (ADP-forming,carbamate-phosphorylating), EC 6.3.4.16
   3 H(+) + carbamoyl phosphate(2-) + 2 ADP + phosphate <-> CO(2) + NH4(+) + H2O + 2 ATP  (intracellular)
   Genes: MetaCyc_GI4N_3798_MONOMER

54. N4-Acetylaminobutanal:NAD+ oxidoreductase, EC 1.2.1.3
   2 H(+) + NADH(2-) + 4-acetamidobutanoate <-> 4-acetamidobutanal + H2O + NAD(+)  (intracellular)
   Genes: Krad_3272 or MetaCyc_GI4N_590_MONOMER or MetaCyc_GI4N_800_MONOMER or MetaCyc_GI4N_1394_MONOMER or MetaCyc_GI4N_2846_MONOMER or MetaCyc_GI4N_3519_MONOMER

55. N-succinyl-L-glutamate 5-semialdehyde:NAD+ oxidoreductase, EC 1.2.1.71
   2 H(+) + NADH(2-) + N-(3-carboxylatopropanoyl)-L-glutamate(3-) <-> N-succinyl-L-glutamic 5-semialdehyde(2-) + H2O + NAD(+)  (intracellular)
   Genes: MetaCyc_GI4N_590_MONOMER or MetaCyc_GI4N_800_MONOMER or MetaCyc_GI4N_1394_MONOMER or MetaCyc_GI4N_2846_MONOMER or MetaCyc_GI4N_3519_MONOMER

56. L-proline:(acceptor) oxidoreductase, EC 1.5.99.8
   H(+) + AH2 + (S)-1-pyrroline-5-carboxylate <-> L-proline + an oxidized electron acceptor  (intracellular)
   Genes: Krad_4483 or Krad_0610 or MetaCyc_GI4N_2280_MONOMER

57. R00135, EC 3.4.11.5
   H2O + a peptide <-> L-proline + a peptide  (intracellular)
   Genes: Krad_0552

58. ATP:N-acetyl-L-glutamate 5-phosphotransferase, EC 2.7.2.8
   ATP + N-acetyl-L-glutamate(2-) <-> N-acetyl-L-gamma-glutamyl phosphate(3-) + ADP  (intracellular)
   Genes: Krad_3159 or MetaCyc_GI4N_3632_MONOMER

59. D-4-Hydroxy-2-oxoglutarate glyoxylate-lyase, EC 4.1.1.3, 4.1.2.14, 4.1.3.16
   pyruvate + glyoxylate <-> D-4-hydroxy-2-oxoglutarate  (intracellular)
   Genes: Krad_0201 or Krad_2133

Genes: Krad_0834, Krad_0835, MetaCyc_GI4N_1401_MONOMER, MetaCyc_GI4N_1400_MONOMER, Krad_0765, MetaCyc_GI4N_1470_MONOMER, Krad_3155, MetaCyc_GI4N_3636_MONOMER, Krad_3797, Krad_2960, Krad_2961, MetaCyc_GI4N_2980_MONOMER, Krad_1637, Krad_3291, Krad_3296, Krad_4424, MetaCyc_GI4N_2343_MONOMER, MetaCyc_GI4N_3495_MONOMER, MetaCyc_GI4N_3500_MONOMER, Krad_4482, MetaCyc_GI4N_2281_MONOMER, Krad_3157, MetaCyc_GI4N_3634_MONOMER, Krad_0596, Krad_3160, MetaCyc_GI4N_1643_MONOMER, MetaCyc_GI4N_3631_MONOMER, Krad_3159, MetaCyc_GI4N_3632_MONOMER, Krad_3161, MetaCyc_GI4N_3630_MONOMER, Krad_3158, MetaCyc_GI4N_3633_MONOMER, Krad_2177, MetaCyc_GI4N_47_MONOMER, Krad_0610, Krad_4483, MetaCyc_GI4N_1629_MONOMER, MetaCyc_GI4N_2280_MONOMER, Krad_0552, Krad_0201, Krad_2133, Krad_1433, MetaCyc_GI4N_792_MONOMER, Krad_0833, MetaCyc_GI4N_1402_MONOMER, Krad_4266, Krad_3454, MetaCyc_GI4N_3332_MONOMER, Krad_3452, MetaCyc_GI4N_3334_MONOMER, Krad_0838, MetaCyc_GI4N_1397_MONOMER, Krad_3272, MetaCyc_GI4N_1394_MONOMER, Krad_0085, Krad_2472, MetaCyc_GI4N_590_MONOMER, MetaCyc_GI4N_800_MONOMER, MetaCyc_GI4N_2846_MONOMER, MetaCyc_GI4N_3519_MONOMER, Krad_0904, Krad_0905, MetaCyc_GI4N_1329_MONOMER, Krad_2066, MetaCyc_GI4N_1707_MONOMER, MetaCyc_GI4N_2190_MONOMER, MetaCyc_GI4N_2862_MONOMER, MetaCyc_GI4N_3175_MONOMER, MetaCyc_GI4N_3389_MONOMER, MetaCyc_GI4N_3739_MONOMER, MetaCyc_GI4N_3798_MONOMER, MetaCyc_GI4N_3839_MONOMER, MetaCyc_GI4N_3797_MONOMER, MetaCyc_GI4N_3838_MONOMER, MetaCyc_GI4N_588_MONOMER, MetaCyc_GI4N_143_MONOMER, MetaCyc_GI4N_2354_MONOMER, MetaCyc_GI4N_2682_MONOMER, MetaCyc_GI4N_887_MONOMER, MetaCyc_GI4N_589_MONOMER, MetaCyc_GI4N_2087_MONOMER

Subsystem: Arginine and proline metabolism